One subsystem of Results_151015_negative_control_0.25_iMM904_NADcorrected_1127_FTHFLm_YPD_g_m_n_c (tlawrence3/Tasmanian-Devil), a genome-scale metabolic model of Saccharomyces cerevisiae S288C: 12 reactions.
The model file names no subsystems; reactions are grouped by the subsystem or pathway that their identifiers have in BiGG, VMH, KEGG or MetaCyc, so a group may be only a fragment of its pathway.

reaction | equation | compartment | EC | gene rule | PMID
Acetylcarnitine transport out of peroxisome | O_Acetylcarnitine [peroxisome] => O_Acetylcarnitine [cytosol] | several | - | - | -
AKG transporter  peroxisome | 2_Oxoglutarate [cytosol] <=> 2_Oxoglutarate [peroxisome] | several | - | - | -
Aspartate glutamate peroxisomal shuttle | L_Aspartate [cytosol] + L_Glutamate [peroxisome] <=> L_Aspartate [peroxisome] + L_Glutamate [cytosol] | several | - | - | -
Carnitine acetylcarnitine carrier  peroxisomal | O_Acetylcarnitine [peroxisome] + L_Carnitine [cytosol] => O_Acetylcarnitine [cytosol] + L_Carnitine [peroxisome] | several | - | - | -
Carnitine transport into peroxsiome | L_Carnitine [cytosol] => L_Carnitine [peroxisome] | several | - | - | -
Cystathione peroxisomal transport | L_Cystathionine [cytosol] <=> L_Cystathionine [peroxisome] | several | - | - | -
Glyoxylate transport  peroxisomal | Glyoxylate [cytosol] <=> Glyoxylate [peroxisome] | several | - | - | -
Homocysteine peroxisomal transport via proton symport | L_Homocysteine [cytosol] <=> L_Homocysteine [peroxisome] | several | - | - | -
Oxidized thioredoxin peroxisomal transport via diffusion | Oxidized_thioredoxin [cytosol] <=> Oxidized_thioredoxin [peroxisome] | several | - | - | -
Reduced thioredoxin peroxisomal transport via diffusion | Reduced_thioredoxin [cytosol] <=> Reduced_thioredoxin [peroxisome] | several | - | - | -
Citratemalate antiport into peroxisome | Citrate [peroxisome] + L_Malate [cytosol] <=> Citrate [cytosol] + L_Malate [peroxisome] | several | - | - | -
Malateoxaloacetate shuttle | L_Malate [peroxisome] + Oxaloacetate [cytosol] <=> L_Malate [cytosol] + Oxaloacetate [peroxisome] | several | - | - | -

Subsystem: Transport, Peroxisomal